One subsystem of Parageobacillus_toebii_MAG_02_testmultiplegenomes (TheMEMOLab/SalmonMicrobialGenomeAtlas_SMGA), a genome-scale metabolic model of Parageobacillus toebii: 5 reactions and 6 genes.
The model file names no subsystems; reactions are grouped by the subsystem or pathway that their identifiers have in BiGG, VMH, KEGG or MetaCyc, so a group may be only a fragment of its pathway.

- H2O + Sn-Glycero-3-phosphocholine => H+ + Glycerol 3-phosphate + Choline in the cytosol. sn Glycero 3 phosphocholine glycerophosphohydrolase (EC 3.1.4.2, 3.1.4.46), encoded by Parageobacillus_toebii_MAG_02__testmultiplegenomes.RAST.CDS.1900 or Parageobacillus_toebii_MAG_02__testmultiplegenomes.RAST.CDS.565 or Parageobacillus_toebii_MAG_02__testmultiplegenomes.RAST.CDS.2772.
- NAD+ + Glycerol 3-phosphate <=> H+ + NADH + Dihydroxyacetone phosphate in the cytosol. sn Glycerol 3 phosphate NAD plus 2 oxidoreductase (EC 1.1.1.8, 1.1.1.94), encoded by Parageobacillus_toebii_MAG_02__testmultiplegenomes.RAST.CDS.2062 or Parageobacillus_toebii_MAG_02__testmultiplegenomes.RAST.CDS.74.
- NADP+ + Glycerol 3-phosphate <=> H+ + NADPH + Dihydroxyacetone phosphate in the cytosol. sn Glycerol 3 phosphate NADP plus 2 oxidoreductase (EC 1.1.1.94), encoded by Parageobacillus_toebii_MAG_02__testmultiplegenomes.RAST.CDS.2062 or Parageobacillus_toebii_MAG_02__testmultiplegenomes.RAST.CDS.74.
- H+ + FAD + Glycerol 3-phosphate <=> FADH2 + Dihydroxyacetone phosphate in the cytosol. sn Glycerol 3 phosphate acceptor 2 oxidoreductase (EC 1.1.5.3, 1.1.99.5), encoded by Parageobacillus_toebii_MAG_02__testmultiplegenomes.RAST.CDS.1591.
- H2O + Sn-Glycero-3-phosphoethanolamine => H+ + Glycerol 3-phosphate + Ethanolamine in the cytosol. sn Glycero 3 phosphoethanolamine glycerophosphohydrolase (EC 3.1.4.2, 3.1.4.46), encoded by Parageobacillus_toebii_MAG_02__testmultiplegenomes.RAST.CDS.2772 or Parageobacillus_toebii_MAG_02__testmultiplegenomes.RAST.CDS.565 or Parageobacillus_toebii_MAG_02__testmultiplegenomes.RAST.CDS.1900.

Genes: Parageobacillus_toebii_MAG_02__testmultiplegenomes.RAST.CDS.2062, Parageobacillus_toebii_MAG_02__testmultiplegenomes.RAST.CDS.74, Parageobacillus_toebii_MAG_02__testmultiplegenomes.RAST.CDS.1591, Parageobacillus_toebii_MAG_02__testmultiplegenomes.RAST.CDS.1900, Parageobacillus_toebii_MAG_02__testmultiplegenomes.RAST.CDS.565, Parageobacillus_toebii_MAG_02__testmultiplegenomes.RAST.CDS.2772

Subsystem: Glycerophospholipid metabolism